One subsystem of Path2Models BMID000000141872, a genome-scale metabolic model of Burkholderia sp. YI23: 19 reactions and 28 genes.
The model assigns no subsystems; reactions are grouped by the KEGG pathway of their KEGG reaction, so a group may be only a fragment of its pathway. Arrows are two-way because the pipeline did not curate directions.

1. Maleate cis-trans-isomerase, EC 5.2.1.1
   fumarate(2-) <-> maleate(2-)  (intracellular)
   Genes: BYI23_A013540 or BYI23_A013600 or BYI23_C007500 or BYI23_D005170 or BYI23_D006300
   KEGG R01087

2. L-aspartate:NADP+ oxidoreductase (deaminating), EC 1.4.1.21
   H(+) + H(+) + Iminoaspartate + NADPH <-> L-aspartate(1-) + NADP(+)  (intracellular)
   Genes: BYI23_C011310 or BYI23_A005510
   KEGG R07407

3. L-aspartate:NAD+ oxidoreductase (deaminating), EC 1.4.1.21
   H(+) + H(+) + NADH(2-) + Iminoaspartate <-> L-aspartate(1-) + NAD(+)  (intracellular)
   Genes: BYI23_C011310 or BYI23_A005510
   KEGG R07410

4. L-aspartate:oxygen oxidoreductase, EC 1.4.3.16
   H(+) + hydrogen peroxide + Iminoaspartate <-> dioxygen + L-aspartate(1-)  (intracellular)
   Genes: BYI23_A005510 or BYI23_C011310
   KEGG R00481

5. Deamido-NAD+:L-glutamine amido-ligase (AMP-forming), EC 6.3.1.5, 6.3.5.1
   H2O + ATP + deamido-NAD(2-) + L-glutamine zwitterion <-> H(+) + diphosphate(3-) + AMP + NAD(+) + L-glutamate  (intracellular)
   Genes: BYI23_A020120 or BYI23_B003570 or BYI23_D013710
   KEGG R00257

6. deamido-NAD+:ammonia ligase (AMP-forming), EC 6.3.1.5, 6.3.5.1
   H(+) + diphosphate(3-) + AMP + NAD(+) <-> NH4(+) + ATP + deamido-NAD(2-)  (intracellular)
   Genes: BYI23_B003570 or BYI23_D013710 or BYI23_A020120
   KEGG R00189

7. Deamino-NAD+ nucleotidohydrolase, EC 3.6.1.22, 3.6.1.9
   H2O + deamido-NAD(2-) <-> 2 H(+) + AMP + nicotinate beta-D-ribonucleotide  (intracellular)
   Genes: BYI23_D010000
   KEGG R03004

8. Nicotinate-nucleotide:pyrophosphate phosphoribosyltransferase (carboxylating), EC 2.4.2.19
   2 H(+) + 5-phosphoribosyl diphosphate + quinolinate(2-) <-> diphosphate(3-) + CO(2) + nicotinate beta-D-ribonucleotide  (intracellular)
   Genes: BYI23_A005500
   KEGG R03348

9. Nicotinate D-ribonucleotide phosphohydrolase, EC 3.1.3.5
   nicotinate beta-D-ribonucleotide + H2O <-> beta-D-ribosylnicotinate + phosphate  (intracellular)
   Genes: BYI23_A002910 or BYI23_A015560 or BYI23_A016130
   KEGG R03346

10. ATP:nicotinamide-nucleotide adenylyltransferase, EC 2.7.7.1, 2.7.7.18
   H(+) + nicotinate beta-D-ribonucleotide + ATP <-> diphosphate(3-) + deamido-NAD(2-)  (intracellular)
   Genes: BYI23_A008340
   KEGG R03005

11. Nicotinate D-ribonucleotide:diphosphate phosphoribosyltransferase, EC 2.4.2.11
   H(+) + nicotinate + 5-phosphoribosyl diphosphate <-> diphosphate(3-) + nicotinate beta-D-ribonucleotide  (intracellular)
   Genes: BYI23_A019270
   KEGG R01724

12. ATP:nicotinamide-nucleotide adenylyltransferase, EC 2.7.7.1, 2.7.7.18
   H(+) + ATP + beta-nicotinamide D-ribonucleotide <-> diphosphate(3-) + NAD(+)  (intracellular)
   Genes: BYI23_A008340
   KEGG R00137

13. NAD+ phosphohydrolase, EC 3.6.1.22, 3.6.1.9, 6.5.1.2
   H2O + NAD(+) <-> 2 H(+) + AMP + beta-nicotinamide D-ribonucleotide  (intracellular)
   Genes: BYI23_D010000
   KEGG R00103

14. Nicotinamide ribonucleotide phosphohydrolase, EC 3.1.3.5
   H2O + beta-nicotinamide D-ribonucleotide <-> beta-nicotinamide D-riboside + phosphate  (intracellular)
   Genes: BYI23_A002910 or BYI23_A015560 or BYI23_A016130
   KEGG R02323

15. ATP:NAD+ 2'-phosphotransferase, EC 2.7.1.23
   H(+) + NADP(+) + ADP <-> ATP + NAD(+)  (intracellular)
   Genes: BYI23_A003800 or BYI23_A003430 or BYI23_A003440 or BYI23_A003450 or BYI23_A013870 or BYI23_A013880 or BYI23_C001420 or BYI23_C001440
   KEGG R00104

16. NADPH:NAD+ oxidoreductase, EC 1.6.1.1, 1.6.1.2
   NADPH + NAD(+) <-> NADH(2-) + NADP(+)  (intracellular)
   Genes: BYI23_A003430 or BYI23_A003440 or BYI23_A003450 or BYI23_A013870 or BYI23_A013880 or BYI23_C001420 or BYI23_C001440 or BYI23_A003800
   KEGG R00112

17. Nicotinamide amidohydrolase, EC 3.5.1.19
   H2O + nicotinamide <-> NH4(+) + nicotinate  (intracellular)
   Genes: BYI23_A012370
   KEGG R01268

18. glycerone phosphate:iminosuccinate alkyltransferase (cyclizing), EC 2.5.1.72
   Iminoaspartate + glycerone phosphate <-> 2 H2O + quinolinate(2-) + phosphate  (intracellular)
   Genes: BYI23_A005490
   KEGG R04292

19. N-formylmaleamic acid amidohydrolase, EC 3.5.1.106
   H2O + N-formylmaleamate <-> H(+) + formate + maleamate  (intracellular)
   Genes: BYI23_D006290
   KEGG R09126

Subsystem: Nicotinate and nicotinamide metabolism